Carbon metabolism - Enterobacter sp. ODB01
KEGG pathway end01200
Organism: Enterobacter sp. ODB01 (Prokaryotes > Bacteria > Enterobacteria > Enterobacter)
Derived from the reference map by orthology, which does not show that the pathway is active here.
Class: Pathway map

Carbon metabolism is the most basic aspect of life. This map presents an overall view of central carbon metabolism, where the number of carbons is shown for each compound denoted by a circle, excluding a cofactor (CoA, CoM, THF, or THMPT) that is replaced by an asterisk. The map contains carbon utilization pathways of glycolysis (map00010), pentose phosphate pathway (map00030), and citrate cycle (map00020), and six known carbon fixation pathways (map00710 and map00720) as well as some pathways of methane metabolism (map00680). The six carbon fixation pathways are: (1) reductive pentose phosphate cycle (Calvin cycle) in plants and cyanobacteria that perform oxygenic photosynthesis, (2) reductive citrate cycle in photosynthetic green sulfur bacteria and some chemolithoautotrophs, (3) 3-hydroxypropionate bi-cycle in photosynthetic green nonsulfur bacteria, two variants of 4-hydroxybutyrate pathways in Crenarchaeota called (4) hydroxypropionate-hydroxybutyrate cycle and (5) dicarboxylate-hydroxybutyrate cycle, and (6) reductive acetyl-CoA pathway in methanogenic bacteria.

## Pentose phosphate pathway (Pentose phosphate cycle) (module M00004, complete in this genome)
1) beta-D-Glucose 6-phosphate => D-Glucono-1,5-lactone 6-phosphate. beta-D-Glucose 6-phosphate + NADP+ <=> D-Glucono-1,5-lactone 6-phosphate + NADPH + H+ (R02736, EC 1.1.1.363, 1.1.1.49). Catalysed by glucose-6-phosphate 1-dehydrogenase: A4308_17945. Alternatively: beta-D-Glucose 6-phosphate + NAD+ <=> D-Glucono-1,5-lactone 6-phosphate + NADH + H+ (R10907, EC 1.1.1.363). Catalysed by glucose-6-phosphate 1-dehydrogenase: A4308_17945.
2) D-Glucono-1,5-lactone 6-phosphate => 6-Phospho-D-gluconate. D-Glucono-1,5-lactone 6-phosphate + H2O <=> 6-Phospho-D-gluconate (R02035, EC 3.1.1.31). Catalysed by 6-phosphogluconolactonase: A4308_00405, A4308_10560.
3) 6-Phospho-D-gluconate => D-Ribulose 5-phosphate. 6-Phospho-D-gluconate + NADP+ <=> D-Ribulose 5-phosphate + CO2 + NADPH + H+ (R01528, EC 1.1.1.44). Catalysed by 6-phosphogluconate dehydrogenase: A4308_19225. Alternatively: 6-Phospho-D-gluconate + NAD+ <=> D-Ribulose 5-phosphate + CO2 + NADH + H+ (R10221, EC 1.1.1.343). Catalysed by 6-phosphogluconate dehydrogenase: A4308_19225.
4) D-Ribulose 5-phosphate <=> D-Xylulose 5-phosphate (R01529, EC 5.1.3.1). Catalysed by ribulose-phosphate 3-epimerase: A4308_05345.
5) From the product of step 3: D-Ribulose 5-phosphate <=> D-Ribose 5-phosphate. D-Ribose 5-phosphate <=> D-Ribulose 5-phosphate (R01056, EC 5.3.1.6). Catalysed by ribose 5-phosphate isomerase A: A4308_03040.
6) D-Ribose 5-phosphate + D-Xylulose 5-phosphate <=> Sedoheptulose 7-phosphate + D-Glyceraldehyde 3-phosphate. Sedoheptulose 7-phosphate + D-Glyceraldehyde 3-phosphate <=> D-Ribose 5-phosphate + D-Xylulose 5-phosphate (R01641, EC 2.2.1.1). Catalysed by transketolase: A4308_03080, A4308_20205, A4308_20210, A4308_20815.
7) Sedoheptulose 7-phosphate + D-Glyceraldehyde 3-phosphate <=> D-Erythrose 4-phosphate + D-Fructose 6-phosphate (R08575, EC 2.2.1.2). Catalysed by transaldolase: A4308_20810.
8) D-Erythrose 4-phosphate + D-Xylulose 5-phosphate <=> D-Fructose 6-phosphate + D-Glyceraldehyde 3-phosphate. D-Fructose 6-phosphate + D-Glyceraldehyde 3-phosphate <=> D-Erythrose 4-phosphate + D-Xylulose 5-phosphate (R01067, EC 2.2.1.1). Catalysed by transketolase: A4308_03080, A4308_20205, A4308_20210, A4308_20815.
9) D-Fructose 6-phosphate <=> alpha-D-Glucose 6-phosphate. alpha-D-Glucose 6-phosphate <=> D-Fructose 6-phosphate (R13199, EC 5.3.1.9). Catalysed by glucose-6-phosphate isomerase: pgi (A4308_01565).
10) alpha-D-Glucose 6-phosphate <=> beta-D-Glucose 6-phosphate (R02739, EC 5.3.1.9). Catalysed by glucose-6-phosphate isomerase: pgi.

## Glycolysis (Embden-Meyerhof pathway), glucose => pyruvate (module M00001, complete in this genome)
1) alpha-D-Glucose => alpha-D-Glucose 6-phosphate. ATP + alpha-D-Glucose <=> ADP + alpha-D-Glucose 6-phosphate (R01786, EC 2.7.1.2). Catalysed by glucokinase: glk (A4308_20585).
2) alpha-D-Glucose 6-phosphate <=> D-Fructose 6-phosphate. Reaction R13199 (pgi), as in step 9 of module M00004.
3) D-Fructose 6-phosphate => D-Fructose 1,6-bisphosphate. ATP + D-Fructose 6-phosphate <=> ADP + D-Fructose 1,6-bisphosphate (R00756, EC 2.7.1.11). Catalysed by 6-phosphofructokinase 1: A4308_06670; 6-phosphofructokinase 2: A4308_13820.
4) D-Fructose 1,6-bisphosphate <=> Glycerone phosphate + D-Glyceraldehyde 3-phosphate (R01068, EC 4.1.2.13). Catalysed by fructose-bisphosphate aldolase, class II: A4308_03065; fructose-bisphosphate aldolase, class I: A4308_19485.
5) Glycerone phosphate <=> D-Glyceraldehyde 3-phosphate. D-Glyceraldehyde 3-phosphate <=> Glycerone phosphate (R01015, EC 5.3.1.1). Catalysed by triosephosphate isomerase (TIM): A4308_06650.
6) D-Glyceraldehyde 3-phosphate <=> 3-Phospho-D-glyceroyl phosphate. D-Glyceraldehyde 3-phosphate + Orthophosphate + NAD+ <=> 3-Phospho-D-glyceroyl phosphate + NADH + H+ (R01061, EC 1.2.1.12). Catalysed by glyceraldehyde 3-phosphate dehydrogenase (phosphorylating): A4308_13595, A4308_15280, A4308_17590.
7) 3-Phospho-D-glyceroyl phosphate <=> 3-Phospho-D-glycerate. ATP + 3-Phospho-D-glycerate <=> ADP + 3-Phospho-D-glyceroyl phosphate (R01512, EC 2.7.2.3). Catalysed by phosphoglycerate kinase: A4308_03070.
8) 3-Phospho-D-glycerate <=> 2-Phospho-D-glycerate. 2-Phospho-D-glycerate <=> 3-Phospho-D-glycerate (R01518, EC 5.4.2.11, 5.4.2.12). Catalysed by 2,3-bisphosphoglycerate-dependent phosphoglycerate mutase: gpmA (A4308_10500); 2,3-bisphosphoglycerate-independent phosphoglycerate mutase: A4308_07800.
9) 2-Phospho-D-glycerate <=> Phosphoenolpyruvate. 2-Phospho-D-glycerate <=> Phosphoenolpyruvate + H2O (R00658, EC 4.2.1.11). Catalysed by enolase 1/2/3: eno (A4308_02530).
10) Phosphoenolpyruvate => Pyruvate. ATP + Pyruvate <=> ADP + Phosphoenolpyruvate (R00200, EC 2.7.1.40). Catalysed by pyruvate kinase: A4308_14115, A4308_17955.

## Glyoxylate cycle (module M00012, complete in this genome)
1) Acetyl-CoA + Oxaloacetate <=> Citrate. Citrate + CoA <=> Acetyl-CoA + H2O + Oxaloacetate (R00351, EC 2.3.3.1). Catalysed by citrate synthase: gltA (A4308_10330).
2) Citrate => cis-Aconitate. Citrate <=> cis-Aconitate + H2O (R01325, EC 4.2.1.3). Catalysed by aconitate hydratase A / 2-methylisocitrate dehydratase: A4308_16730.
3) cis-Aconitate => Isocitrate. Isocitrate <=> cis-Aconitate + H2O (R01900, EC 4.2.1.3). Catalysed by aconitate hydratase A / 2-methylisocitrate dehydratase: A4308_16730.
4) Isocitrate => Glyoxylate. Isocitrate <=> Succinate + Glyoxylate (R00479, EC 4.1.3.1). Catalysed by isocitrate/methylisocitrate lyase: A4308_01620.
5) Acetyl-CoA + Glyoxylate <=> (S)-Malate. (S)-Malate + CoA <=> Acetyl-CoA + H2O + Glyoxylate (R00472, EC 2.3.3.9). Catalysed by malate synthase: A4308_01625.
6) (S)-Malate <=> Oxaloacetate. (S)-Malate + NAD+ <=> Oxaloacetate + NADH + H+ (R00342, EC 1.1.1.37). Catalysed by malate dehydrogenase: A4308_04575.

## Entner-Doudoroff pathway, glucose-6P => glyceraldehyde-3P + pyruvate (module M00008, complete in this genome)
1) beta-D-Glucose 6-phosphate => D-Glucono-1,5-lactone 6-phosphate. Reaction R02736 (A4308_17945), as in step 1 of module M00004.
2) D-Glucono-1,5-lactone 6-phosphate => 6-Phospho-D-gluconate. Reaction R02035 (A4308_00405, A4308_10560), as in step 2 of module M00004.
3) 6-Phospho-D-gluconate => 2-Dehydro-3-deoxy-6-phospho-D-gluconate. 6-Phospho-D-gluconate <=> 2-Dehydro-3-deoxy-6-phospho-D-gluconate + H2O (R02036, EC 4.2.1.12). Catalysed by phosphogluconate dehydratase: A4308_17940.
4) 2-Dehydro-3-deoxy-6-phospho-D-gluconate <=> D-Glyceraldehyde 3-phosphate + Pyruvate (R05605, EC 4.1.2.14). Catalysed by 2-dehydro-3-deoxyphosphogluconate aldolase / (4S)-4-hydroxy-2-oxoglutarate aldolase: A4308_17935.

## Citrate cycle, first carbon oxidation, oxaloacetate => 2-oxoglutarate (module M00010, complete in this genome)
1) Oxaloacetate + Acetyl-CoA <=> Citrate. Reaction R00351 (gltA), as in step 1 of module M00012.
2) Citrate => Isocitrate. Reaction R01325 (A4308_16730), as in step 2 of module M00012. Then: Reaction R01900 (A4308_16730), as in step 3 of module M00012. Alternatively: Citrate <=> Isocitrate (R01324, EC 4.2.1.3). Catalysed by aconitate hydratase A / 2-methylisocitrate dehydratase: A4308_16730.
3) Isocitrate => 2-Oxoglutarate. Isocitrate + NADP+ <=> Oxalosuccinate + NADPH + H+ (R01899, EC 1.1.1.42). Catalysed by isocitrate dehydrogenase: A4308_13500. Then: Oxalosuccinate <=> 2-Oxoglutarate + CO2 (R00268, EC 1.1.1.42). Catalysed by isocitrate dehydrogenase: A4308_13500. Alternatively: Isocitrate + NADP+ <=> 2-Oxoglutarate + CO2 + NADPH + H+ (R00267, EC 1.1.1.42). Catalysed by isocitrate dehydrogenase: A4308_13500.

## Cysteine biosynthesis, serine => cysteine (module M00021, complete in this genome)
1) L-Serine => O-Acetyl-L-serine. L-Serine + Acetyl-CoA <=> O-Acetyl-L-serine + CoA (R00586, EC 2.3.1.30). Catalysed by serine O-acetyltransferase: cysE (A4308_07825).
2) O-Acetyl-L-serine + Hydrogen sulfide => L-Cysteine. O-Acetyl-L-serine + Hydrogen sulfide <=> L-Cysteine + Acetate (R00897, EC 2.5.1.47). Catalysed by cysteine synthase: A4308_08990, A4308_20725.

## Phosphate acetyltransferase-acetate kinase pathway, acetyl-CoA => acetate (module M00579, complete in this genome)
1) Acetyl-CoA <=> Acetyl phosphate. Acetyl-CoA + Orthophosphate <=> CoA + Acetyl phosphate (R00230, EC 2.3.1.8). Catalysed by phosphate acetyltransferase: A4308_20200.
2) Acetyl phosphate <=> Acetate. ATP + Acetate <=> ADP + Acetyl phosphate (R00315, EC 2.7.2.1). Catalysed by acetate kinase: A4308_20195.

## Reductive pentose phosphate cycle (Calvin cycle) (module M00165, partly present)
1) CO2 + D-Ribulose 1,5-bisphosphate => 3-Phospho-D-glycerate. Reaction R00024. No gene is listed for this step.
2) 3-Phospho-D-glycerate <=> 3-Phospho-D-glyceroyl phosphate. Reaction R01512 (A4308_03070), as in step 7 of module M00001.
3) 3-Phospho-D-glyceroyl phosphate <=> D-Glyceraldehyde 3-phosphate. Reaction R01061 (A4308_13595, A4308_15280, A4308_17590), as in step 6 of module M00001.
4) D-Glyceraldehyde 3-phosphate <=> Glycerone phosphate. Reaction R01015 (A4308_06650), as in step 5 of module M00001.
5) D-Glyceraldehyde 3-phosphate + Glycerone phosphate <=> D-Fructose 1,6-bisphosphate. Reaction R01068 (A4308_03065, A4308_19485), as in step 4 of module M00001.
6) D-Fructose 1,6-bisphosphate => D-Fructose 6-phosphate. D-Fructose 1,6-bisphosphate + H2O <=> D-Fructose 6-phosphate + Orthophosphate (R00762, EC 3.1.3.11). Catalysed by fructose-1,6-bisphosphatase II: A4308_06630; fructose-1,6-bisphosphatase I: A4308_00470.
7) D-Fructose 6-phosphate + D-Glyceraldehyde 3-phosphate <=> D-Erythrose 4-phosphate + D-Xylulose 5-phosphate. Reaction R01067 (A4308_03080, A4308_20205, A4308_20210, A4308_20815), as in step 8 of module M00004.
8) D-Erythrose 4-phosphate + Glycerone phosphate => Sedoheptulose 1,7-bisphosphate. Sedoheptulose 1,7-bisphosphate <=> Glycerone phosphate + D-Erythrose 4-phosphate (R01829, EC 4.1.2.13). Catalysed by fructose-bisphosphate aldolase, class II: A4308_03065; fructose-bisphosphate aldolase, class I: A4308_19485.
9) From the product of step 7: D-Erythrose 4-phosphate + D-Fructose 6-phosphate <=> Sedoheptulose 7-phosphate + D-Glyceraldehyde 3-phosphate. Reaction R08575 (A4308_20810), as in step 7 of module M00004.
10) From the product of step 8: Sedoheptulose 1,7-bisphosphate => Sedoheptulose 7-phosphate. Reaction R01845. No gene is listed for this step.
11) Sedoheptulose 7-phosphate + D-Glyceraldehyde 3-phosphate <=> D-Ribose 5-phosphate + D-Xylulose 5-phosphate. Reaction R01641 (A4308_03080, A4308_20205, A4308_20210, A4308_20815), as in step 6 of module M00004.
12) D-Ribose 5-phosphate <=> D-Ribulose 5-phosphate. Reaction R01056 (A4308_03040), as in step 5 of module M00004.
13) From the product of step 11: D-Xylulose 5-phosphate <=> D-Ribulose 5-phosphate. Reaction R01529 (A4308_05345), as in step 4 of module M00004.
14) D-Ribulose 5-phosphate => D-Ribulose 1,5-bisphosphate. ATP + D-Ribulose 5-phosphate <=> ADP + D-Ribulose 1,5-bisphosphate (R01523, EC 2.7.1.19). Catalysed by phosphoribulokinase: A4308_05265.

## Reductive citrate cycle (Arnon-Buchanan cycle) (module M00173, partly present)
1) Acetyl-CoA <=> Pyruvate. 2 Reduced ferredoxin + Acetyl-CoA + CO2 + 2 H+ <=> 2 Oxidized ferredoxin + Pyruvate + CoA (R01196, EC 1.2.7.1). Catalysed by pyruvate-ferredoxin/flavodoxin oxidoreductase: A4308_16405. Alternatively: Pyruvate + CoA + Oxidized flavodoxin <=> Acetyl-CoA + CO2 + Reduced flavodoxin (R10866, EC 1.2.8.1). Catalysed by pyruvate-ferredoxin/flavodoxin oxidoreductase: A4308_16405.
2) Pyruvate => Phosphoenolpyruvate. ATP + Pyruvate + H2O <=> AMP + Phosphoenolpyruvate + Orthophosphate (R00199, EC 2.7.9.2). Catalysed by pyruvate, water dikinase: A4308_13965.
3) Phosphoenolpyruvate => Oxaloacetate. Orthophosphate + Oxaloacetate <=> H2O + Phosphoenolpyruvate + CO2 (R00345, EC 4.1.1.31). Catalysed by phosphoenolpyruvate carboxylase: A4308_06530.
4) Oxaloacetate <=> (S)-Malate. Reaction R00342 (A4308_04575), as in step 6 of module M00012.
5) (S)-Malate <=> Fumarate. (S)-Malate <=> Fumarate + H2O (R01082, EC 4.2.1.2). Catalysed by fumarate hydratase, class I: A4308_14435, A4308_18940; fumarate hydratase, class II: fumC (A4308_14440).
6) Fumarate <=> Succinate. Quinone + Succinate <=> Hydroquinone + Fumarate (R02164, EC 1.3.5.1). Catalysed by succinate dehydrogenase flavoprotein subunit: sdhA (A4308_10345); succinate dehydrogenase iron-sulfur subunit: sdhB (A4308_10350); succinate dehydrogenase cytochrome b subunit: sdhC (A4308_10335); succinate dehydrogenase membrane anchor subunit: sdhD (A4308_10340); succinate dehydrogenase flavoprotein subunit: A4308_00860; succinate dehydrogenase iron-sulfur subunit: A4308_00865; succinate dehydrogenase subunit C: A4308_00870; succinate dehydrogenase subunit D: A4308_00875.
7) Succinate <=> Succinyl-CoA. ATP + Succinate + CoA <=> ADP + Orthophosphate + Succinyl-CoA (R00405, EC 6.2.1.5). Catalysed by succinyl-CoA synthetase alpha subunit: A4308_10370; succinyl-CoA synthetase beta subunit: sucC (A4308_10365).
8) Succinyl-CoA <=> 2-Oxoglutarate. Reaction R01197. No gene is listed for this step.
9) 2-Oxoglutarate <=> Isocitrate. Reaction R00267 (A4308_13500), as in step 3 of module M00010.
10) Isocitrate => cis-Aconitate. Reaction R01900 (A4308_16730), as in step 3 of module M00012.
11) cis-Aconitate => Citrate. Reaction R01325 (A4308_16730), as in step 2 of module M00012.
12) Citrate => (3S)-Citryl-CoA. Reaction R01322. No gene is listed for this step.
13) (3S)-Citryl-CoA => Oxaloacetate + Acetyl-CoA. Reaction R00354. No gene is listed for this step.

## Methylcitrate cycle (module M00982, partly present)
1) Oxaloacetate + Propanoyl-CoA <=> 2-Methylcitrate. Reaction R00931. No gene is listed for this step.
2) 2-Methylcitrate => 2-Methyl-trans-aconitate. Reaction R11263. No gene is listed for this step.
3) 2-Methyl-trans-aconitate => (Z)-But-2-ene-1,2,3-tricarboxylate. Reaction R11264. No gene is listed for this step.
4) (Z)-But-2-ene-1,2,3-tricarboxylate <=> (2S,3R)-3-Hydroxybutane-1,2,3-tricarboxylate. (2S,3R)-3-Hydroxybutane-1,2,3-tricarboxylate <=> (Z)-But-2-ene-1,2,3-tricarboxylate + H2O (R04425, EC 4.2.1.99). Catalysed by aconitate hydratase A / 2-methylisocitrate dehydratase: A4308_16730.
5) (2S,3R)-3-Hydroxybutane-1,2,3-tricarboxylate <=> Succinate. (2S,3R)-3-Hydroxybutane-1,2,3-tricarboxylate <=> Pyruvate + Succinate (R00409, EC 4.1.3.30). Catalysed by isocitrate/methylisocitrate lyase: A4308_01620.
6) Succinate <=> Fumarate. Reaction R02164 (sdhA, sdhB, sdhC, sdhD, A4308_00860, A4308_00865, A4308_00870, A4308_00875), as in step 6 of module M00173.
7) Fumarate <=> (S)-Malate. Reaction R01082 (A4308_14435, A4308_18940, fumC), as in step 5 of module M00173.
8) (S)-Malate => Oxaloacetate. Reaction R00342 (A4308_04575), as in step 6 of module M00012. Alternatively: (S)-Malate + Quinone <=> Oxaloacetate + Hydroquinone (R00361, EC 1.1.5.4). Catalysed by malate dehydrogenase (quinone): A4308_19900.

## Glycine cleavage system (module M00621, partly present)
1) Glycine + Lipoylprotein <=> [Protein]-S8-aminomethyldihydrolipoyllysine + CO2 (R03425, EC 1.4.4.2). Catalysed by glycine cleavage system P protein (glycine dehydrogenase): A4308_02985.
2) [Protein]-S8-aminomethyldihydrolipoyllysine + Tetrahydrofolate <=> Dihydrolipoylprotein + 5,10-Methylenetetrahydrofolate + Ammonia (R04125, EC 2.1.2.10). Catalysed by glycine cleavage system T protein (aminomethyltransferase): gcvT (A4308_02995).
3) Dihydrolipoylprotein => Lipoylprotein. Reaction R03815. No gene is listed for this step.
4) From the substrate of step 2: Glycine + Tetrahydrofolate => Ammonia + 5,10-Methylenetetrahydrofolate. Glycine + Tetrahydrofolate + NAD+ <=> 5,10-Methylenetetrahydrofolate + Ammonia + CO2 + NADH + H+ (R01221, EC 1.4.1.27). Catalysed by glycine cleavage system P protein (glycine dehydrogenase): A4308_02985; glycine cleavage system T protein (aminomethyltransferase): gcvT; glycine cleavage system H protein: A4308_02990.

## Serine biosynthesis, glycerate-3P => serine (module M00020, partly present)
1) 3-Phospho-D-glycerate => 3-Phosphonooxypyruvate. 3-Phospho-D-glycerate + NAD+ <=> 3-Phosphonooxypyruvate + NADH + H+ (R01513, EC 1.1.1.95). Catalysed by D-3-phosphoglycerate dehydrogenase / 2-oxoglutarate reductase: A4308_03035.
2) 3-Phosphonooxypyruvate => O-Phospho-L-serine. O-Phospho-L-serine + 2-Oxoglutarate <=> 3-Phosphonooxypyruvate + L-Glutamate (R04173, EC 2.6.1.52). Catalysed by phosphoserine aminotransferase: A4308_11490.
3) O-Phospho-L-serine => L-Serine. Reaction R00582. No gene is listed for this step.

## Further reactions
Acetyl-CoA => Malonyl-CoA. ATP + Acetyl-CoA + HCO3- <=> ADP + Orthophosphate + Malonyl-CoA (R00742, EC 6.4.1.2). Catalysed by acetyl-CoA carboxylase, biotin carboxylase subunit: A4308_04695; acetyl-CoA carboxylase carboxyl transferase subunit beta: A4308_20320; acetyl-CoA carboxylase biotin carboxyl carrier protein: A4308_04690.
3-Hydroxypropionyl-CoA => Propenoyl-CoA. 3-Hydroxypropionyl-CoA <=> Propenoyl-CoA + H2O (R03045, EC 4.2.1.17). Catalysed by 3-hydroxyacyl-CoA dehydrogenase / enoyl-CoA hydratase / 3-hydroxybutyryl-CoA epimerase: fadJ (A4308_20405); 3-hydroxyacyl-CoA dehydrogenase / enoyl-CoA hydratase / 3-hydroxybutyryl-CoA epimerase / enoyl-CoA isomerase: fadB (A4308_06045).
Crotonoyl-CoA <=> (S)-3-Hydroxybutanoyl-CoA. (S)-3-Hydroxybutanoyl-CoA <=> Crotonoyl-CoA + H2O (R03026, EC 4.2.1.17). Catalysed by 3-hydroxyacyl-CoA dehydrogenase / enoyl-CoA hydratase / 3-hydroxybutyryl-CoA epimerase: fadJ; 3-hydroxyacyl-CoA dehydrogenase / enoyl-CoA hydratase / 3-hydroxybutyryl-CoA epimerase / enoyl-CoA isomerase: fadB.
(S)-3-Hydroxybutanoyl-CoA <=> Acetoacetyl-CoA. (S)-3-Hydroxybutanoyl-CoA + NAD+ <=> Acetoacetyl-CoA + NADH + H+ (R01975, EC 1.1.1.35). Catalysed by 3-hydroxyacyl-CoA dehydrogenase / enoyl-CoA hydratase / 3-hydroxybutyryl-CoA epimerase: fadJ; 3-hydroxyacyl-CoA dehydrogenase / enoyl-CoA hydratase / 3-hydroxybutyryl-CoA epimerase / enoyl-CoA isomerase: fadB.
Acetoacetyl-CoA <=> Acetyl-CoA. 2 Acetyl-CoA <=> CoA + Acetoacetyl-CoA (R00238, EC 2.3.1.9). Catalysed by acetyl-CoA C-acetyltransferase: A4308_02825, A4308_13905.
Hydrogen peroxide => Oxygen. 2 Hydrogen peroxide <=> Oxygen + 2 H2O (R00009, EC 1.11.1.6). Catalysed by catalase: katE (A4308_13780).
Glycine => L-Serine. 5,10-Methylenetetrahydrofolate + Glycine + H2O <=> Tetrahydrofolate + L-Serine (R00945, EC 2.1.2.1). Catalysed by glycine hydroxymethyltransferase: A4308_21290.
(S)-Malate <=> Pyruvate. (S)-Malate + NAD+ <=> Pyruvate + CO2 + NADH + H+ (R00214, EC 1.1.1.38). Catalysed by malate dehydrogenase (oxaloacetate-decarboxylating): A4308_16070.
Acetate => Acetyl-CoA. ATP + Acetate + CoA <=> AMP + Diphosphate + Acetyl-CoA (R00235, EC 6.2.1.1). Catalysed by acetyl-CoA synthetase: A4308_01175.
CO2 => Formate. CO2 + Hydrogen <=> Formate (R12754, EC 1.17.98.5). Catalysed by formate dehydrogenase (hydrogenase) / hydrogen-dependent carbon dioxide reductase: A4308_01155, A4308_01160, A4308_14045.
10-Formyltetrahydrofolate => 5,10-Methenyltetrahydrofolate. 5,10-Methenyltetrahydrofolate + H2O <=> 10-Formyltetrahydrofolate + H+ (R01655, EC 3.5.4.9). Catalysed by methylenetetrahydrofolate dehydrogenase (NADP+) / methenyltetrahydrofolate cyclohydrolase: A4308_09340.
5,10-Methenyltetrahydrofolate => 5,10-Methylenetetrahydrofolate. 5,10-Methylenetetrahydrofolate + NADP+ <=> 5,10-Methenyltetrahydrofolate + NADPH (R01220, EC 1.5.1.5). Catalysed by methylenetetrahydrofolate dehydrogenase (NADP+) / methenyltetrahydrofolate cyclohydrolase: A4308_09340.
5,10-Methylenetetrahydrofolate => 5-Methyltetrahydrofolate. 5-Methyltetrahydrofolate + NAD+ <=> 5,10-Methylenetetrahydrofolate + NADH + H+ (R07168, EC 1.5.1.54). Catalysed by methylenetetrahydrofolate reductase (NADH): metF (A4308_06555).
3-Oxopropanoate => Acetyl-CoA. 3-Oxopropanoate + CoA + NAD+ <=> Acetyl-CoA + CO2 + NADH + H+ (R00705, EC 1.2.1.18, 1.2.1.27). Catalysed by malonate-semialdehyde dehydrogenase (acetylating) / methylmalonate-semialdehyde dehydrogenase: A4308_21045.
3-Oxopropanoate => Acetyl-CoA. 3-Oxopropanoate + CoA + NADP+ <=> Acetyl-CoA + CO2 + NADPH + H+ (R00706, EC 1.2.1.18). Catalysed by malonate-semialdehyde dehydrogenase (acetylating) / methylmalonate-semialdehyde dehydrogenase: A4308_21045.
2-Dehydro-3-deoxy-D-gluconate => 2-Dehydro-3-deoxy-6-phospho-D-gluconate. ATP + 2-Dehydro-3-deoxy-D-gluconate <=> ADP + 2-Dehydro-3-deoxy-6-phospho-D-gluconate (R01541, EC 2.7.1.45). Catalysed by 2-dehydro-3-deoxygluconokinase: A4308_05915, A4308_08030.
Oxaloacetate => Phosphoenolpyruvate. ATP + Oxaloacetate <=> ADP + Phosphoenolpyruvate + CO2 (R00341, EC 4.1.1.49). Catalysed by phosphoenolpyruvate carboxykinase (ATP): A4308_05430.
(S)-Malate <=> Pyruvate + CO2. (S)-Malate + NADP+ <=> Pyruvate + CO2 + NADPH + H+ (R00216, EC 1.1.1.40). Catalysed by malate dehydrogenase (oxaloacetate-decarboxylating)(NADP+): A4308_20805.
D-Ribose 5-phosphate <=> 5-Phospho-alpha-D-ribose 1-diphosphate. ATP + D-Ribose 5-phosphate <=> AMP + 5-Phospho-alpha-D-ribose 1-diphosphate (R01049, EC 2.7.6.1). Catalysed by ribose-phosphate pyrophosphokinase: A4308_17365.
Succinate semialdehyde <=> 4-Hydroxybutanoic acid. 4-Hydroxybutanoic acid + NAD+ <=> Succinate semialdehyde + NADH + H+ (R01644, EC 1.1.1.61). Catalysed by 4-hydroxybutyrate dehydrogenase / sulfolactaldehyde 3-reductase: A4308_06885.
(S)-3-Hydroxybutanoyl-CoA <=> Acetoacetyl-CoA. (S)-3-Hydroxybutanoyl-CoA + NADP+ <=> Acetoacetyl-CoA + NADPH + H+ (R01976, EC 1.1.1.157). Catalysed by 3-hydroxybutyryl-CoA dehydrogenase: A4308_14975.
2-Oxoglutarate => Succinyl-CoA. 2-Oxoglutarate + CoA + NAD+ <=> Succinyl-CoA + CO2 + NADH + H+ (R08549, EC 1.2.1.105). Catalysed by 2-oxoglutarate dehydrogenase E1 component: A4308_10355; 2-oxoglutarate dehydrogenase E2 component (dihydrolipoamide succinyltransferase): A4308_10360.
alpha-D-Glucose 6-phosphate <=> beta-D-Fructose 6-phosphate (R02740, EC 5.3.1.9). Catalysed by glucose-6-phosphate isomerase: pgi.
L-Serine => Ammonia + Pyruvate. L-Serine <=> Pyruvate + Ammonia (R00220, EC 4.3.1.17, 4.3.1.19). Catalysed by L-serine dehydratase: A4308_02615, A4308_17755; threonine dehydratase: A4308_04055, A4308_06400.
Ammonia => Carbamoyl phosphate. ATP + Ammonia + HCO3- <=> ADP + Carbamoyl phosphate + H2O (R00150, EC 2.7.2.2). Catalysed by carbamate kinase: A4308_00300, A4308_01960.
Formate => CO2. Formate + NAD+ <=> H+ + CO2 + NADH (R00519, EC 1.17.1.9). Catalysed by formate dehydrogenase major subunit: A4308_06795, A4308_06800; formate dehydrogenase iron-sulfur subunit: A4308_06805; formate dehydrogenase subunit gamma: A4308_06810.
D-Gluconic acid => 6-Phospho-D-gluconate. ATP + D-Gluconic acid <=> ADP + 6-Phospho-D-gluconate (R01737, EC 2.7.1.12). Catalysed by gluconokinase: gntK (A4308_01340).
Formaldehyde => Formate. S-Formylglutathione + H2O <=> Formate + Glutathione (R00527, EC 3.1.2.12). Catalysed by S-formylglutathione hydrolase: A4308_19730.
Formaldehyde => Formate. S-(Hydroxymethyl)glutathione + NAD+ <=> S-Formylglutathione + NADH + H+ (R06983, EC 1.1.1.284). Catalysed by S-(hydroxymethyl)glutathione dehydrogenase / alcohol dehydrogenase: A4308_15380.

## Modules complete in this genome
Cysteine biosynthesis, serine => cysteine (M00021)
Citrate cycle, first carbon oxidation, oxaloacetate => 2-oxoglutarate (M00010)
Glyoxylate cycle (M00012)
Glycolysis, core module involving three-carbon compounds (M00002)
Pentose phosphate pathway (Pentose phosphate cycle) (M00004)
PRPP biosynthesis, ribose-5P => PRPP (M00005)
Pentose phosphate pathway, oxidative phase, glucose-6P => ribulose-5P (M00006)
Glycolysis (Embden-Meyerhof pathway), glucose => pyruvate (M00001)
Pentose phosphate pathway, non-oxidative phase, fructose-6P => ribose-5P (M00007)
Entner-Doudoroff pathway, glucose-6P => glyceraldehyde-3P + pyruvate (M00008)
Phosphate acetyltransferase-acetate kinase pathway, acetyl-CoA => acetate (M00579)
CAM (Crassulacean acid metabolism), dark (M00168)
Pyruvate oxidation, pyruvate => acetyl-CoA (M00307)
